# Cardiolipin Biosynthesis CL(i-12:0/a-15:0/i-12:0/18:2(9Z,11Z)) (SMP0049875, PW050783)

Organism: Homo sapiens
Category: Disease

## Description
Cardiolipin (CL) is an important component of the inner mitochondrial membrane where it constitutes about 20% of the total lipid composition. It is essential for the optimal function of numerous enzymes that are involved in mitochondrial energy metabolism. (Wikipedia) Cardiolipin biosynthesis occurs mainly in the mitochondria, but there also exists an alternative synthesis route for CDP-diacylglycerol that takes place in the endoplasmic reticulum. This second route may supplement this pathway. All membrane-localized enzymes are coloured dark green in the image. First, dihydroxyacetone phosphate (or glycerone phosphate) from glycolysis is used by the cytosolic enzyme glycerol-3-phosphate dehydrogenase [NAD(+)] to synthesize sn-glycerol 3-phosphate. Second, the mitochondrial outer membrane enzyme glycerol-3-phosphate acyltransferase esterifies an acyl-group to the sn-1 position of sn-glycerol 3-phosphate to form 1-acyl-sn-glycerol 3-phosphate (lysophosphatidic acid or LPA). Third, the enzyme 1-acyl-sn-glycerol-3-phosphate acyltransferase converts LPA into phosphatidic acid (PA or 1,2-diacyl-sn-glycerol 3-phosphate) by esterifying an acyl-group to the sn-2 position of the glycerol backbone. PA is then transferred to the inner mitochondrial membrane to continue cardiolipin synthesis. Fourth, magnesium-dependent phosphatidate cytidylyltransferase catalyzes the conversion of PA into CDP-diacylglycerol. Fifth, CDP-diacylglycerol--glycerol-3-phosphate 3-phosphatidyltransferase synthesizes phosphatidylglycerophosphate (PGP). Sixth, phosphatidylglycerophosphatase and protein-tyrosine phosphatase dephosphorylates PGP to form phosphatidylglycerol (PG). Last, cardiolipin synthase catalyzes the synthesis of cardiolipin by transferring a phosphatidyl group from a second CDP-diacylglycerol to PG. It requires a divalent metal cation cofactor. Newly synthesized cardiolipins undergo remodeling, a process carried out by the enzyme tafazzin. A mutated tafazzin gene disrupts this post-synthetic remodeling and causes Barth syndrome (BTHS), an X-linked human disease (PMID: 16973164). BTHS patients seem to lack acyl specificity and consequently, many potential cardiolipin species can exist (PMID: 16226238).

## Reactions and transport
1. NADH + Dihydroxyacetone phosphate + Hydrogen Ion => NAD + Glycerol 3-phosphate; catalyst: Glycerol-3-phosphate dehydrogenase [NAD(+)], cytoplasmic (GPD1)
2. Isododecanoyl-CoA + Glycerol 3-phosphate => Coenzyme A + LPA(i-12:0/0:0); catalyst: Glycerol-3-phosphate acyltransferase 1, mitochondrial (GPAM)
3. LPA(i-12:0/0:0) + Anteisopentadecanoyl-CoA => Coenzyme A + PA(i-12:0/a-15:0); catalyst: 1-acyl-sn-glycerol-3-phosphate acyltransferase epsilon (AGPAT5)
4. Cytidine triphosphate + PA(i-12:0/a-15:0) => CDP-DG(i-12:0/a-15:0) + Pyrophosphate; catalyst: Phosphatidate cytidylyltransferase 2 (CDS2); EC 2.7.7.41
5. CDP-DG(i-12:0/a-15:0) + Glycerol 3-phosphate => Cytidine monophosphate + PGP(i-12:0/a-15:0); catalyst: CDP-diacylglycerol--glycerol-3-phosphate 3-phosphatidyltransferase, mitochondrial (PGS1); EC 2.7.8.5
6. Water + PGP(i-12:0/a-15:0) => PG(i-12:0/a-15:0) + Phosphate; catalyst: Phosphatidylglycerophosphatase and protein-tyrosine phosphatase 1 (PTPMT1)
7. CDP-DG(i-12:0/18:2(9Z,11Z)) + PG(i-12:0/a-15:0) => Cytidine monophosphate + CL(i-12:0/a-15:0/i-12:0/18:2(9Z,11Z)); catalyst: Cardiolipin synthase (CRLS1)

## Linked pathways
Glycolysis via Dihydroxyacetone phosphate

## Proteins
Phosphatidate cytidylyltransferase 2 (CDS2, O95674); Cardiolipin synthase (CRLS1, Q9UJA2); CDP-diacylglycerol--glycerol-3-phosphate 3-phosphatidyltransferase, mitochondrial (PGS1, Q32NB8); Glycerol-3-phosphate acyltransferase 1, mitochondrial (GPAM, Q9HCL2); Glycerol-3-phosphate dehydrogenase [NAD(+)], cytoplasmic (GPD1, P21695); Phosphatidylglycerophosphatase and protein-tyrosine phosphatase 1 (PTPMT1, Q8WUK0); 1-acyl-sn-glycerol-3-phosphate acyltransferase epsilon (AGPAT5, Q9NUQ2)

## Metabolites
Anteisopentadecanoyl-CoA; CDP-DG(i-12:0/18:2(9Z,11Z)); CDP-DG(i-12:0/a-15:0); CL(i-12:0/a-15:0/i-12:0/18:2(9Z,11Z)); Coenzyme A; Cytidine monophosphate; Cytidine triphosphate; Dihydroxyacetone phosphate; Glycerol 3-phosphate; Hydrogen Ion; Isododecanoyl-CoA; LPA(i-12:0/0:0); NAD; NADH; PA(i-12:0/a-15:0); PG(i-12:0/a-15:0); PGP(i-12:0/a-15:0); Phosphate; Pyrophosphate; Water

## References
PMID 16678169, PMID 21173190, PMID 22409430, PMID 18238778, PMID 16460752, PMID 24549054, PMID 7772607, PMID 14702039, PMID 17974005